One subsystem of 1252_or_mb1_mdr_rdr_dp_mb2_lib_bz_fix (JorgeAEP/JorgeEspejel_MasterThesis), a genome-scale metabolic model of an organism or community that the file does not name: 11 reactions and 2 genes.
The model file names no subsystems; reactions are grouped by the subsystem or pathway that their identifiers have in BiGG, VMH, KEGG or MetaCyc, so a group may be only a fragment of its pathway.

- D-Arabinose 5-phosphate + H2O + Phosphoenolpyruvate → 3-Deoxy-D-manno-octulosonate 8-phosphate + Phosphate in the cytosol. 3-deoxy -D-manno-octulosonic -acid 8-phosphate synthase (EC 2.5.1.55), no gene assigned.
- H2O + 3-Deoxy-D-manno-octulosonate 8-phosphate → 3-Deoxy-D-manno-2-octulosonate + Phosphate in the cytosol. 3-deoxy-manno-octulosonate-8-phosphatase (EC 3.1.3.45), no gene assigned.
- CTP + 3-Deoxy-D-manno-2-octulosonate → CMP-3-deoxy-D-manno-octulosonate + Diphosphate in the cytosol. 3-deoxy-manno-octulosonate cytidylyltransferase (EC 2.7.7.38), no gene assigned.
- CMP-3-deoxy-D-manno-octulosonate + 2,3,2'3'-Tetrakis(beta-hydroxymyristoyl)-D-glucosaminyl-1,6-beta-D-glucosamine 1,4'-bisphosphate → CMP + H+ + KDO-lipid IV(A) in the cytosol. 3-deoxy-D-manno-octulosonic acid transferase (EC 2.4.99.12), no gene assigned.
- CMP-3-deoxy-D-manno-octulosonate + KDO-lipid IV(A) → CMP + H+ + KDO(2)-lipid IV(A) in the cytosol. 3-deoxy-D-manno-octulosonic acid transferase (EC 2.4.99.13), no gene assigned.
- (R)-3-Hydroxytetradecanoyl-[acyl-carrier protein] + UDP-N-acetyl-D-glucosamine ⇌ Acyl carrier protein + UDP-3-O-(3-hydroxytetradecanoyl)-N-acetylglucosamine in the cytosol. UDP-N-acetylglucosamine acyltransferase (EC 2.3.1.129), encoded by JKJOLH_02623.
- H2O + UDP-3-O-(3-hydroxytetradecanoyl)-N-acetylglucosamine → Acetate + UDP-3-O-(3-hydroxytetradecanoyl)-D-glucosamine in the cytosol. UDP-3-O-acetylglucosamine deacetylase (EC 3.5.1.108), no gene assigned.
- (R)-3-Hydroxytetradecanoyl-[acyl-carrier protein] + UDP-3-O-(3-hydroxytetradecanoyl)-D-glucosamine → Acyl carrier protein + H+ + UDP-2,3-bis(3-hydroxytetradecanoyl)glucosamine in the cytosol. UDP-3-O-(3-hydroxymyristoyl)glucosamine acyltransferase (EC 2.3.1.191), no gene assigned.
- 2,3-Bis(3-hydroxytetradecanoyl)-beta-D-glucosaminyl 1-phosphate + UDP-2,3-bis(3-hydroxytetradecanoyl)glucosamine → H+ + Lipid A Disaccharide + UDP in the cytosol. Lipid A disaccaride synthase (EC 2.4.1.182), no gene assigned.
- ATP + Lipid A Disaccharide → ADP + H+ + 2,3,2'3'-Tetrakis(beta-hydroxymyristoyl)-D-glucosaminyl-1,6-beta-D-glucosamine 1,4'-bisphosphate in the cytosol. Tetraacyldisaccharide 4'kinase (EC 2.7.1.130), no gene assigned.
- H2O + UDP-2,3-bis(3-hydroxytetradecanoyl)glucosamine → 2 H+ + 2,3-Bis(3-hydroxytetradecanoyl)-beta-D-glucosaminyl 1-phosphate + UMP in the cytosol. UDP-sugar hydrolase (EC 3.6.1.54), encoded by JKJOLH_03351.

Genes: JKJOLH_02623, JKJOLH_03351

Subsystem: Lipopolysaccharide Biosynthesis / Recycling